Biosynthesis of amino acids - Streptomyces formicae
KEGG pathway sfk01230
Organism: Streptomyces formicae (Prokaryotes > Bacteria > Actinomycetota > Streptomyces)
The steps and any description are KEGG's general ones. This genome's genes are matched to them by orthology.
Class: Pathway map

[Valine/isoleucine biosynthesis, pyruvate => valine / 2-oxobutanoate => isoleucine (module M00019, complete in this genome)]
Step 1: Pyruvate => (S)-2-Acetolactate. (S)-2-Acetolactate + CO2 <=> 2 Pyruvate (R00226, EC 2.2.1.6). Catalysed by acetolactate synthase I/II/III large subunit: KY5_1486, KY5_1529, KY5_2907c, KY5_5671; acetolactate synthase I/III small subunit: KY5_5672.
Step 2: (S)-2-Acetolactate <=> 3-Hydroxy-3-methyl-2-oxobutanoic acid (R05071, EC 1.1.1.86). Catalysed by ketol-acid reductoisomerase: KY5_5673.
Step 3: 3-Hydroxy-3-methyl-2-oxobutanoic acid => (R)-2,3-Dihydroxy-3-methylbutanoate. (R)-2,3-Dihydroxy-3-methylbutanoate + NADP+ <=> 3-Hydroxy-3-methyl-2-oxobutanoic acid + NADPH + H+ (R04440, EC 1.1.1.86). Catalysed by ketol-acid reductoisomerase: KY5_5673.
  Alternative to steps 2-3: (S)-2-Acetolactate => (R)-2,3-Dihydroxy-3-methylbutanoate. (R)-2,3-Dihydroxy-3-methylbutanoate + NADP+ <=> (S)-2-Acetolactate + NADPH + H+ (R04439, EC 1.1.1.86). Catalysed by ketol-acid reductoisomerase: KY5_5673.
Step 4: (R)-2,3-Dihydroxy-3-methylbutanoate => 3-Methyl-2-oxobutanoic acid. (R)-2,3-Dihydroxy-3-methylbutanoate <=> 3-Methyl-2-oxobutanoic acid + H2O (R04441, EC 4.2.1.9). Catalysed by dihydroxy-acid dehydratase: KY5_4516.
Step 5: 3-Methyl-2-oxobutanoic acid <=> L-Valine. L-Valine + 2-Oxoglutarate <=> 3-Methyl-2-oxobutanoic acid + L-Glutamate (R01214, EC 2.6.1.42). Catalysed by branched-chain amino acid aminotransferase: KY5_0495, KY5_1331c, KY5_5691.
Step 6: New starting compound: 2-Oxobutanoate => (S)-2-Aceto-2-hydroxybutanoate. Pyruvate + 2-Oxobutanoate <=> (S)-2-Aceto-2-hydroxybutanoate + CO2 (R08648, EC 2.2.1.6). Catalysed by acetolactate synthase I/II/III large subunit: KY5_1486, KY5_1529, KY5_2907c, KY5_5671; acetolactate synthase I/III small subunit: KY5_5672.
Step 7: (S)-2-Aceto-2-hydroxybutanoate <=> (R)-3-Hydroxy-3-methyl-2-oxopentanoate (R05069, EC 1.1.1.86). Catalysed by ketol-acid reductoisomerase: KY5_5673.
Step 8: (R)-3-Hydroxy-3-methyl-2-oxopentanoate => (R)-2,3-Dihydroxy-3-methylpentanoate. (R)-2,3-Dihydroxy-3-methylpentanoate + NADP+ <=> (R)-3-Hydroxy-3-methyl-2-oxopentanoate + NADPH + H+ (R05068, EC 1.1.1.86). Catalysed by ketol-acid reductoisomerase: KY5_5673.
Step 9: (R)-2,3-Dihydroxy-3-methylpentanoate => (S)-3-Methyl-2-oxopentanoic acid. (R)-2,3-Dihydroxy-3-methylpentanoate <=> (S)-3-Methyl-2-oxopentanoic acid + H2O (R05070, EC 4.2.1.9). Catalysed by dihydroxy-acid dehydratase: KY5_4516.
Step 10: (S)-3-Methyl-2-oxopentanoic acid <=> L-Isoleucine. L-Isoleucine + 2-Oxoglutarate <=> (S)-3-Methyl-2-oxopentanoic acid + L-Glutamate (R02199, EC 2.6.1.42). Catalysed by branched-chain amino acid aminotransferase: KY5_0495, KY5_1331c, KY5_5691.

[Lysine biosynthesis, succinyl-DAP pathway, aspartate => lysine (module M00016, complete in this genome)]
Step 1: L-Aspartate => 4-Phospho-L-aspartate. ATP + L-Aspartate <=> ADP + 4-Phospho-L-aspartate (R00480, EC 2.7.2.4). Catalysed by aspartate kinase: KY5_4287.
Step 2: 4-Phospho-L-aspartate => L-Aspartate 4-semialdehyde. L-Aspartate 4-semialdehyde + Orthophosphate + NADP+ <=> 4-Phospho-L-aspartate + NADPH + H+ (R02291, EC 1.2.1.11). Catalysed by aspartate-semialdehyde dehydrogenase: KY5_2777, KY5_4288.
Step 3: L-Aspartate 4-semialdehyde => (2S,4S)-4-Hydroxy-2,3,4,5-tetrahydrodipicolinate. L-Aspartate 4-semialdehyde + Pyruvate <=> (2S,4S)-4-Hydroxy-2,3,4,5-tetrahydrodipicolinate + H2O (R10147, EC 4.3.3.7). Catalysed by 4-hydroxy-tetrahydrodipicolinate synthase: KY5_1832, KY5_2638, KY5_5872.
Step 4: (2S,4S)-4-Hydroxy-2,3,4,5-tetrahydrodipicolinate => 2,3,4,5-Tetrahydrodipicolinate. 2,3,4,5-Tetrahydrodipicolinate + NAD+ + H2O <=> (2S,4S)-4-Hydroxy-2,3,4,5-tetrahydrodipicolinate + NADH + H+ (R04198, EC 1.17.1.8). Catalysed by 4-hydroxy-tetrahydrodipicolinate reductase: KY5_5867. Alternatively: 2,3,4,5-Tetrahydrodipicolinate + NADP+ + H2O <=> (2S,4S)-4-Hydroxy-2,3,4,5-tetrahydrodipicolinate + NADPH + H+ (R04199, EC 1.17.1.8). Catalysed by 4-hydroxy-tetrahydrodipicolinate reductase: KY5_5867.
Step 5: 2,3,4,5-Tetrahydrodipicolinate => N-Succinyl-2-L-amino-6-oxoheptanedioate. Succinyl-CoA + 2,3,4,5-Tetrahydrodipicolinate + H2O <=> CoA + N-Succinyl-2-L-amino-6-oxoheptanedioate (R04365, EC 2.3.1.117). Catalysed by 2,3,4,5-tetrahydropyridine-2,6-dicarboxylate N-succinyltransferase: KY5_1836c.
Step 6: N-Succinyl-2-L-amino-6-oxoheptanedioate => N-Succinyl-LL-2,6-diaminoheptanedioate. N-Succinyl-LL-2,6-diaminoheptanedioate + 2-Oxoglutarate <=> N-Succinyl-2-L-amino-6-oxoheptanedioate + L-Glutamate (R04475, EC 2.6.1.17). Catalysed by acetylornithine/N-succinyldiaminopimelate aminotransferase: KY5_1363c; N-succinyldiaminopimelate aminotransferase: KY5_4247c.
Step 7: N-Succinyl-LL-2,6-diaminoheptanedioate => LL-2,6-Diaminoheptanedioate. N-Succinyl-LL-2,6-diaminoheptanedioate + H2O <=> Succinate + LL-2,6-Diaminoheptanedioate (R02734, EC 3.5.1.18). Catalysed by succinyl-diaminopimelate desuccinylase: KY5_0940c, KY5_5245.
Step 8: LL-2,6-Diaminoheptanedioate <=> meso-2,6-Diaminoheptanedioate (R02735, EC 5.1.1.7). Catalysed by diaminopimelate epimerase: KY5_5920.
Step 9: meso-2,6-Diaminoheptanedioate => L-Lysine. meso-2,6-Diaminoheptanedioate <=> L-Lysine + CO2 (R00451, EC 4.1.1.20). Catalysed by diaminopimelate decarboxylase: KY5_0402c, KY5_3259, KY5_5471.

[Histidine biosynthesis, PRPP => histidine (module M00026, complete in this genome)]
Step 1: 5-Phospho-alpha-D-ribose 1-diphosphate => 1-(5-Phospho-D-ribosyl)-ATP. 1-(5-Phospho-D-ribosyl)-ATP + Diphosphate <=> ATP + 5-Phospho-alpha-D-ribose 1-diphosphate (R01071, EC 2.4.2.17). Catalysed by ATP phosphoribosyltransferase: KY5_1188c.
Step 2: 1-(5-Phospho-D-ribosyl)-ATP => Phosphoribosyl-AMP. 1-(5-Phospho-D-ribosyl)-ATP + H2O <=> Phosphoribosyl-AMP + Diphosphate (R04035, EC 3.6.1.31). Catalysed by phosphoribosyl-ATP pyrophosphohydrolase: KY5_1189c.
Step 3: Phosphoribosyl-AMP => 5-(5-Phospho-D-ribosylaminoformimino)-1-(5-phosphoribosyl)-imidazole-4-carboxamide. Phosphoribosyl-AMP + H2O <=> 5-(5-Phospho-D-ribosylaminoformimino)-1-(5-phosphoribosyl)-imidazole-4-carboxamide (R04037, EC 3.5.4.19). Catalysed by phosphoribosyl-AMP cyclohydrolase: KY5_2020c.
Step 4: 5-(5-Phospho-D-ribosylaminoformimino)-1-(5-phosphoribosyl)-imidazole-4-carboxamide <=> N-(5'-Phospho-D-1'-ribulosylformimino)-5-amino-1-(5''-phospho-D-ribosyl)-4-imidazolecarboxamide (R04640, EC 5.3.1.16). Catalysed by phosphoribosyl isomerase A: KY5_2027c.
Step 5: N-(5'-Phospho-D-1'-ribulosylformimino)-5-amino-1-(5''-phospho-D-ribosyl)-4-imidazolecarboxamide => D-erythro-1-(Imidazol-4-yl)glycerol 3-phosphate. N-(5'-Phospho-D-1'-ribulosylformimino)-5-amino-1-(5''-phospho-D-ribosyl)-4-imidazolecarboxamide + L-Glutamine <=> D-erythro-1-(Imidazol-4-yl)glycerol 3-phosphate + 1-(5'-Phosphoribosyl)-5-amino-4-imidazolecarboxamide + L-Glutamate (R04558, EC 4.3.2.10). Catalysed by imidazole glycerol-phosphate synthase subunit HisF: KY5_2025c; imidazole glycerol-phosphate synthase subunit HisH: KY5_2028c.
Step 6: D-erythro-1-(Imidazol-4-yl)glycerol 3-phosphate => 3-(Imidazol-4-yl)-2-oxopropyl phosphate. D-erythro-1-(Imidazol-4-yl)glycerol 3-phosphate <=> 3-(Imidazol-4-yl)-2-oxopropyl phosphate + H2O (R03457, EC 4.2.1.19). Catalysed by imidazoleglycerol-phosphate dehydratase: KY5_2030c.
Step 7: 3-(Imidazol-4-yl)-2-oxopropyl phosphate => L-Histidinol phosphate. L-Histidinol phosphate + 2-Oxoglutarate <=> 3-(Imidazol-4-yl)-2-oxopropyl phosphate + L-Glutamate (R03243, EC 2.6.1.9). Catalysed by histidinol-phosphate aminotransferase: KY5_0513, KY5_0651, KY5_1773, KY5_2031c, KY5_4004c, KY5_7705c.
Step 8: L-Histidinol phosphate => L-Histidinol. L-Histidinol phosphate + H2O <=> L-Histidinol + Orthophosphate (R03013, EC 3.1.3.15). Catalysed by histidinol-phosphatase: KY5_5334c.
Step 9: L-Histidinol => L-Histidinal. L-Histidinol + NAD+ <=> L-Histidinal + NADH + H+ (R03012, EC 1.1.1.23). Catalysed by histidinol dehydrogenase: KY5_2032c.
Step 10: L-Histidinal => L-Histidine. L-Histidinal + H2O + NAD+ <=> L-Histidine + NADH + H+ (R01163, EC 1.1.1.23). Catalysed by histidinol dehydrogenase: KY5_2032c.

[Tryptophan biosynthesis, chorismate => tryptophan (module M00023, complete in this genome)]
Step 1: Chorismate => Anthranilate. Chorismate + Ammonia <=> Anthranilate + Pyruvate + H2O (R00985, EC 4.1.3.27). Catalysed by anthranilate synthase component I: KY5_0668c, KY5_2019c; anthranilate synthase component II: KY5_0667c. Alternatively: Chorismate + L-Glutamine <=> Anthranilate + Pyruvate + L-Glutamate (R00986, EC 4.1.3.27). Catalysed by anthranilate synthase component I: KY5_0668c, KY5_2019c; anthranilate synthase component II: KY5_0667c.
Step 2: Anthranilate => N-(5-Phospho-D-ribosyl)anthranilate. N-(5-Phospho-D-ribosyl)anthranilate + Diphosphate <=> Anthranilate + 5-Phospho-alpha-D-ribose 1-diphosphate (R01073, EC 2.4.2.18). Catalysed by anthranilate phosphoribosyltransferase: KY5_0665c, KY5_2132c.
Step 3: N-(5-Phospho-D-ribosyl)anthranilate <=> 1-(2-Carboxyphenylamino)-1-deoxy-D-ribulose 5-phosphate (R03509, EC 5.3.1.24). Catalysed by phosphoribosyl isomerase A: KY5_2027c.
Step 4: 1-(2-Carboxyphenylamino)-1-deoxy-D-ribulose 5-phosphate => Indoleglycerol phosphate. 1-(2-Carboxyphenylamino)-1-deoxy-D-ribulose 5-phosphate <=> Indoleglycerol phosphate + CO2 + H2O (R03508, EC 4.1.1.48). Catalysed by indole-3-glycerol phosphate synthase: KY5_2015c.
Step 5: Indoleglycerol phosphate => L-Tryptophan. L-Serine + Indoleglycerol phosphate <=> L-Tryptophan + D-Glyceraldehyde 3-phosphate + H2O (R02722, EC 4.2.1.20). Catalysed by tryptophan synthase alpha chain: KY5_2012c; tryptophan synthase beta chain: KY5_2013c.

[Glycolysis, core module involving three-carbon compounds (module M00002, complete in this genome)]
Step 1: Glycerone phosphate <=> D-Glyceraldehyde 3-phosphate. D-Glyceraldehyde 3-phosphate <=> Glycerone phosphate (R01015, EC 5.3.1.1). Catalysed by triosephosphate isomerase (TIM): KY5_1869c.
Step 2: D-Glyceraldehyde 3-phosphate <=> 3-Phospho-D-glyceroyl phosphate. D-Glyceraldehyde 3-phosphate + Orthophosphate + NAD+ <=> 3-Phospho-D-glyceroyl phosphate + NADH + H+ (R01061, EC 1.2.1.12). Catalysed by glyceraldehyde 3-phosphate dehydrogenase (phosphorylating): KY5_1871c, KY5_6416c, KY5_7208.
Step 3: 3-Phospho-D-glyceroyl phosphate <=> 3-Phospho-D-glycerate. ATP + 3-Phospho-D-glycerate <=> ADP + 3-Phospho-D-glyceroyl phosphate (R01512, EC 2.7.2.3). Catalysed by phosphoglycerate kinase: KY5_1870c.
Step 4: 3-Phospho-D-glycerate <=> 2-Phospho-D-glycerate. 2-Phospho-D-glycerate <=> 3-Phospho-D-glycerate (R01518, EC 5.4.2.11). Catalysed by 2,3-bisphosphoglycerate-dependent phosphoglycerate mutase: KY5_3745c.
Step 5: 2-Phospho-D-glycerate <=> Phosphoenolpyruvate. 2-Phospho-D-glycerate <=> Phosphoenolpyruvate + H2O (R00658, EC 4.2.1.11). Catalysed by enolase 1/2/3: KY5_3293c, KY5_4321c.
Step 6: Phosphoenolpyruvate => Pyruvate. ATP + Pyruvate <=> ADP + Phosphoenolpyruvate (R00200, EC 2.7.1.40). Catalysed by pyruvate kinase: KY5_1972c, KY5_5549c.

[Threonine biosynthesis, aspartate => homoserine => threonine (module M00018, complete in this genome)]
Step 1: L-Aspartate => 4-Phospho-L-aspartate. Reaction R00480 (KY5_4287), as in step 1 of module M00016.
Step 2: 4-Phospho-L-aspartate => L-Aspartate 4-semialdehyde. Reaction R02291 (KY5_2777, KY5_4288), as in step 2 of module M00016.
Step 3: L-Aspartate 4-semialdehyde => L-Homoserine. L-Homoserine + NAD+ <=> L-Aspartate 4-semialdehyde + NADH + H+ (R01773, EC 1.1.1.3). Catalysed by homoserine dehydrogenase: KY5_5472. Alternatively: L-Homoserine + NADP+ <=> L-Aspartate 4-semialdehyde + NADPH + H+ (R01775, EC 1.1.1.3). Catalysed by homoserine dehydrogenase: KY5_5472.
Step 4: L-Homoserine => O-Phospho-L-homoserine. ATP + L-Homoserine <=> ADP + O-Phospho-L-homoserine (R01771, EC 2.7.1.39). Catalysed by homoserine kinase: KY5_5474.
Step 5: O-Phospho-L-homoserine => L-Threonine. O-Phospho-L-homoserine + H2O <=> L-Threonine + Orthophosphate (R01466, EC 4.2.3.1). Catalysed by threonine synthase: KY5_3672c, KY5_5473.

[Ornithine biosynthesis, glutamate => ornithine (module M00028, complete in this genome)]
Step 1: L-Glutamate => N-Acetyl-L-glutamate. Acetyl-CoA + L-Glutamate <=> CoA + N-Acetyl-L-glutamate (R00259, EC 2.3.1.1). Catalysed by amino-acid N-acetyltransferase: KY5_4485; glutamate N-acetyltransferase / amino-acid N-acetyltransferase: KY5_1365c, KY5_8020; N-acetylglutamate synthase: KY5_5240c.
Step 2: N-Acetyl-L-glutamate => N-Acetyl-L-glutamate 5-phosphate. ATP + N-Acetyl-L-glutamate <=> ADP + N-Acetyl-L-glutamate 5-phosphate (R02649, EC 2.7.2.8). Catalysed by acetylglutamate kinase: KY5_1364c.
Step 3: N-Acetyl-L-glutamate 5-phosphate => N-Acetyl-L-glutamate 5-semialdehyde. N-Acetyl-L-glutamate 5-semialdehyde + Orthophosphate + NADP+ <=> N-Acetyl-L-glutamate 5-phosphate + NADPH + H+ (R03443, EC 1.2.1.38). Catalysed by N-acetyl-gamma-glutamyl-phosphate reductase: KY5_1366c.
Step 4: N-Acetyl-L-glutamate 5-semialdehyde => N-Acetylornithine. N-Acetylornithine + 2-Oxoglutarate <=> N-Acetyl-L-glutamate 5-semialdehyde + L-Glutamate (R02283, EC 2.6.1.11). Catalysed by acetylornithine/N-succinyldiaminopimelate aminotransferase: KY5_1363c.
Step 5: N-Acetylornithine => L-Ornithine. N-Acetylornithine + L-Glutamate <=> L-Ornithine + N-Acetyl-L-glutamate (R02282, EC 2.3.1.35). Catalysed by glutamate N-acetyltransferase / amino-acid N-acetyltransferase: KY5_1365c, KY5_8020.

[Pentose phosphate pathway, non-oxidative phase, fructose-6P => ribose-5P (module M00007, complete in this genome)]
Step 1: D-Fructose 6-phosphate + D-Glyceraldehyde 3-phosphate <=> D-Erythrose 4-phosphate + D-Xylulose 5-phosphate (R01067, EC 2.2.1.1). Catalysed by transketolase: KY5_0568, KY5_1859, KY5_6842, KY5_7185c.
Step 2: D-Erythrose 4-phosphate + D-Fructose 6-phosphate <=> Sedoheptulose 7-phosphate + D-Glyceraldehyde 3-phosphate. Sedoheptulose 7-phosphate + D-Glyceraldehyde 3-phosphate <=> D-Erythrose 4-phosphate + D-Fructose 6-phosphate (R08575, EC 2.2.1.2). Catalysed by transaldolase: KY5_1860.
Step 3: Sedoheptulose 7-phosphate + D-Glyceraldehyde 3-phosphate <=> D-Ribose 5-phosphate + D-Xylulose 5-phosphate (R01641, EC 2.2.1.1). Catalysed by transketolase: KY5_0568, KY5_1859, KY5_6842, KY5_7185c.
Step 4: D-Xylulose 5-phosphate <=> D-Ribulose 5-phosphate. D-Ribulose 5-phosphate <=> D-Xylulose 5-phosphate (R01529, EC 5.1.3.1). Catalysed by ribulose-phosphate 3-epimerase: KY5_1246c.
Step 5: D-Ribulose 5-phosphate <=> D-Ribose 5-phosphate. D-Ribose 5-phosphate <=> D-Ribulose 5-phosphate (R01056, EC 5.3.1.6). Catalysed by ribose 5-phosphate isomerase B: KY5_2756c.

[Serine biosynthesis, glycerate-3P => serine (module M00020, complete in this genome)]
Step 1: 3-Phospho-D-glycerate <=> 3-Phosphonooxypyruvate. 3-Phospho-D-glycerate + NAD+ <=> 3-Phosphonooxypyruvate + NADH + H+ (R01513, EC 1.1.1.95). Catalysed by D-3-phosphoglycerate dehydrogenase / 2-oxoglutarate reductase: KY5_0771c, KY5_5674.
Step 2: 3-Phosphonooxypyruvate <=> O-Phospho-L-serine. O-Phospho-L-serine + 2-Oxoglutarate <=> 3-Phosphonooxypyruvate + L-Glutamate (R04173, EC 2.6.1.52). Catalysed by phosphoserine aminotransferase: KY5_3597.
Step 3: O-Phospho-L-serine => L-Serine. O-Phospho-L-serine + H2O <=> L-Serine + Orthophosphate (R00582, EC 3.1.3.3). Catalysed by phosphoserine phosphatase: KY5_1712, KY5_4022c.

[Citrate cycle, first carbon oxidation, oxaloacetate => 2-oxoglutarate (module M00010, complete in this genome)]
Step 1: Oxaloacetate + Acetyl-CoA => Citrate. Citrate + CoA <=> Acetyl-CoA + H2O + Oxaloacetate (R00351, EC 2.3.3.1). Catalysed by citrate synthase: KY5_2891c, KY5_3574, KY5_5965c, KY5_5966.
Step 2: Citrate => Isocitrate. Citrate <=> cis-Aconitate + H2O (R01325, EC 4.2.1.3). Catalysed by aconitate hydratase A / 2-methylisocitrate dehydratase: KY5_6133. Then: Isocitrate <=> cis-Aconitate + H2O (R01900, EC 4.2.1.3). Catalysed by aconitate hydratase A / 2-methylisocitrate dehydratase: KY5_6133. Alternatively: Citrate <=> Isocitrate (R01324, EC 4.2.1.3). Catalysed by aconitate hydratase A / 2-methylisocitrate dehydratase: KY5_6133.
Step 3: Isocitrate => 2-Oxoglutarate. Isocitrate + NADP+ <=> Oxalosuccinate + NADPH + H+ (R01899, EC 1.1.1.42). Catalysed by isocitrate dehydrogenase: KY5_1371c. Then: Oxalosuccinate <=> 2-Oxoglutarate + CO2 (R00268, EC 1.1.1.42). Catalysed by isocitrate dehydrogenase: KY5_1371c. Alternatively: Isocitrate + NADP+ <=> 2-Oxoglutarate + CO2 + NADPH + H+ (R00267, EC 1.1.1.42). Catalysed by isocitrate dehydrogenase: KY5_1371c.

[Proline biosynthesis, glutamate => proline (module M00015, complete in this genome)]
Step 1: L-Glutamate => L-Glutamyl 5-phosphate. ATP + L-Glutamate <=> ADP + L-Glutamyl 5-phosphate (R00239, EC 2.7.2.11). Catalysed by glutamate 5-kinase: KY5_2709c.
Step 2: L-Glutamyl 5-phosphate => L-Glutamate 5-semialdehyde. L-Glutamate 5-semialdehyde + Orthophosphate + NADP+ <=> L-Glutamyl 5-phosphate + NADPH + H+ (R03313, EC 1.2.1.41). Catalysed by glutamate-5-semialdehyde dehydrogenase: KY5_2707c.
Step 3: L-Glutamate 5-semialdehyde => (S)-1-Pyrroline-5-carboxylate. L-Glutamate 5-semialdehyde <=> (S)-1-Pyrroline-5-carboxylate + H2O (R03314). Non-enzymatic.
Step 4: (S)-1-Pyrroline-5-carboxylate => L-Proline. L-Proline + NADP+ <=> (S)-1-Pyrroline-5-carboxylate + NADPH + H+ (R01251, EC 1.5.1.2). Catalysed by pyrroline-5-carboxylate reductase: KY5_4523, KY5_7478c.

[Arginine biosynthesis, ornithine => arginine (module M00844, complete in this genome)]
Step 1: Carbamoyl phosphate + L-Ornithine => L-Citrulline. Carbamoyl phosphate + L-Ornithine <=> Orthophosphate + L-Citrulline (R01398, EC 2.1.3.3). Catalysed by ornithine carbamoyltransferase: KY5_6118.
Step 2: L-Citrulline + L-Aspartate => N-(L-Arginino)succinate. ATP + L-Citrulline + L-Aspartate <=> AMP + Diphosphate + N-(L-Arginino)succinate (R01954, EC 6.3.4.5). Catalysed by argininosuccinate synthase: KY5_1358c, KY5_7897c.
Step 3: N-(L-Arginino)succinate => L-Arginine + Fumarate. N-(L-Arginino)succinate <=> Fumarate + L-Arginine (R01086, EC 4.3.2.1). Catalysed by argininosuccinate lyase: KY5_1357c.

[Cysteine biosynthesis, homocysteine + serine => cysteine (module M00338, complete in this genome)]
Step 1: L-Serine + L-Homocysteine => L-Cystathionine. L-Serine + L-Homocysteine <=> L-Cystathionine + H2O (R01290, EC 4.2.1.22). Catalysed by cystathionine beta-synthase: KY5_3275c.
Step 2: L-Cystathionine => L-Cysteine. L-Cystathionine + H2O <=> L-Cysteine + Ammonia + 2-Oxobutanoate (R01001, EC 4.4.1.1). Catalysed by cystathionine gamma-lyase: KY5_4018.

[Methionine biosynthesis, aspartate => homoserine => methionine (module M00017, partly present)]
Step 1: L-Aspartate => 4-Phospho-L-aspartate. Reaction R00480 (KY5_4287), as in step 1 of module M00016.
Step 2: 4-Phospho-L-aspartate => L-Aspartate 4-semialdehyde. Reaction R02291 (KY5_2777, KY5_4288), as in step 2 of module M00016.
Step 3: L-Aspartate 4-semialdehyde => L-Homoserine. Reaction R01773 (KY5_5472), as in step 3 of module M00018. Alternatively: Reaction R01775 (KY5_5472), as in step 3 of module M00018.
Step 4: L-Homoserine => O-Succinyl-L-homoserine. Reaction R01777. No gene is listed for this step.
Step 5: O-Succinyl-L-homoserine => L-Cystathionine. O-Succinyl-L-homoserine + L-Cysteine <=> L-Cystathionine + Succinate (R03260, EC 2.5.1.48). Catalysed by cystathionine gamma-synthase: KY5_5095.
Step 6: From the product of step 3: L-Homoserine => O-Phospho-L-homoserine. Reaction R01771 (KY5_5474), as in step 4 of module M00018.
Step 7: O-Phospho-L-homoserine => L-Cystathionine. Reaction R13363. No gene is listed for this step.
Step 8: L-Cystathionine => L-Homocysteine. L-Cystathionine + H2O <=> L-Homocysteine + Ammonia + Pyruvate (R01286, EC 4.4.1.13). Catalysed by cysteine-S-conjugate beta-lyase: KY5_7927c.
Step 9: L-Homocysteine => L-Methionine. 5-Methyltetrahydrofolate + L-Homocysteine <=> Tetrahydrofolate + L-Methionine (R00946, EC 2.1.1.13). Catalysed by 5-methyltetrahydrofolate--homocysteine methyltransferase: KY5_1460c. Alternatively: 5-Methyltetrahydropteroyltri-L-glutamate + L-Homocysteine <=> Tetrahydropteroyltri-L-glutamate + L-Methionine (R04405, EC 2.1.1.14). Catalysed by 5-methyltetrahydropteroyltriglutamate--homocysteine methyltransferase: KY5_7612c.

[Shikimate pathway, phosphoenolpyruvate + erythrose-4P => chorismate (module M00022, partly present)]
Step 1: Phosphoenolpyruvate + D-Erythrose 4-phosphate => 2-Dehydro-3-deoxy-D-arabino-heptonate 7-phosphate. Phosphoenolpyruvate + D-Erythrose 4-phosphate + H2O <=> 2-Dehydro-3-deoxy-D-arabino-heptonate 7-phosphate + Orthophosphate (R01826, EC 2.5.1.54). Catalysed by 3-deoxy-7-phosphoheptulonate synthase: KY5_0669, KY5_1038, KY5_2099c; 3-deoxy-7-phosphoheptulonate synthase: KY5_7400.
Step 2: 2-Dehydro-3-deoxy-D-arabino-heptonate 7-phosphate => 3-Dehydroquinate. 2-Dehydro-3-deoxy-D-arabino-heptonate 7-phosphate <=> 3-Dehydroquinate + Orthophosphate (R03083, EC 4.2.3.4). Catalysed by 3-dehydroquinate synthase: KY5_1277c.
Step 3: 3-Dehydroquinate => 3-Dehydroshikimate. 3-Dehydroquinate <=> 3-Dehydroshikimate + H2O (R03084, EC 4.2.1.10). Catalysed by 3-dehydroquinate dehydratase II: KY5_1891c.
Step 4: 3-Dehydroshikimate => Shikimate. Reaction R02413. No gene is listed for this step.
Step 5: Shikimate => Shikimate 3-phosphate. ATP + Shikimate <=> ADP + Shikimate 3-phosphate (R02412, EC 2.7.1.71). Catalysed by shikimate kinase: KY5_1278c.
Step 6: Shikimate 3-phosphate => 5-O-(1-Carboxyvinyl)-3-phosphoshikimate. Phosphoenolpyruvate + Shikimate 3-phosphate <=> Orthophosphate + 5-O-(1-Carboxyvinyl)-3-phosphoshikimate (R03460, EC 2.5.1.19). Catalysed by 3-phosphoshikimate 1-carboxyvinyltransferase: KY5_1055c, KY5_5338c, KY5_7706c.
Step 7: 5-O-(1-Carboxyvinyl)-3-phosphoshikimate => Chorismate. 5-O-(1-Carboxyvinyl)-3-phosphoshikimate <=> Chorismate + Orthophosphate (R01714, EC 4.2.3.5). Catalysed by chorismate synthase: KY5_1054c, KY5_1279c.

[Phenylalanine biosynthesis, chorismate => phenylpyruvate => phenylalanine (module M00024, partly present)]
Step 1: Chorismate <=> Prephenate (R01715, EC 5.4.99.5). Catalysed by chorismate mutase: KY5_1980c; chorismate mutase: KY5_4873c, KY5_7676; chorismate mutase: KY5_1659c.
Step 2: Prephenate => Phenylpyruvate. Prephenate <=> Phenylpyruvate + H2O + CO2 (R01373, EC 4.2.1.51, 4.2.1.91). Catalysed by cyclohexadienyl dehydratase: KY5_0958c; prephenate dehydratase: KY5_3985, KY5_7484.
Step 3: Phenylpyruvate => L-Phenylalanine. L-Phenylalanine + 2-Oxoglutarate <=> Phenylpyruvate + L-Glutamate (R00694, EC 2.6.1.1, 2.6.1.9). Catalysed by aspartate aminotransferase: KY5_4777c; histidinol-phosphate aminotransferase: KY5_0513, KY5_0651, KY5_1773, KY5_2031c, KY5_4004c, KY5_7705c.

[Tyrosine biosynthesis, chorismate => HPP => tyrosine (module M00025, partly present)]
Step 1: Chorismate => Prephenate. Reaction R01715 (KY5_1980c, KY5_4873c, KY5_7676, KY5_1659c), as in step 1 of module M00024.
Step 2: Prephenate => 3-(4-Hydroxyphenyl)pyruvate. Prephenate + NAD+ <=> 3-(4-Hydroxyphenyl)pyruvate + CO2 + NADH + H+ (R01728, EC 1.3.1.12). Catalysed by prephenate dehydrogenase: KY5_1658c, KY5_6721, KY5_7438.
Step 3: 3-(4-Hydroxyphenyl)pyruvate => L-Tyrosine. L-Tyrosine + 2-Oxoglutarate <=> 3-(4-Hydroxyphenyl)pyruvate + L-Glutamate (R00734, EC 2.6.1.1, 2.6.1.9). Catalysed by aspartate aminotransferase: KY5_4777c; histidinol-phosphate aminotransferase: KY5_0513, KY5_0651, KY5_1773, KY5_2031c, KY5_4004c, KY5_7705c.

[Isoleucine biosynthesis, pyruvate => 2-oxobutanoate (module M00535, partly present)]
Step 1: Pyruvate => (R)-2-Methylmalate. Reaction R07399. No gene is listed for this step.
Step 2: (R)-2-Methylmalate => 2-Methylmaleate. (R)-2-Methylmalate <=> 2-Methylmaleate + H2O (R03896, EC 4.2.1.35). Catalysed by 3-isopropylmalate/(R)-2-methylmalate dehydratase large subunit: KY5_5730; 3-isopropylmalate/(R)-2-methylmalate dehydratase small subunit: KY5_5731.
Step 3: 2-Methylmaleate => D-erythro-3-Methylmalate. 2-Methylmaleate + H2O <=> D-erythro-3-Methylmalate (R03898, EC 4.2.1.35). Catalysed by 3-isopropylmalate/(R)-2-methylmalate dehydratase large subunit: KY5_5730; 3-isopropylmalate/(R)-2-methylmalate dehydratase small subunit: KY5_5731.
Step 4: D-erythro-3-Methylmalate => 2-Oxobutanoate. 2-Oxobutanoate + CO2 + NADH + H+ <=> D-erythro-3-Methylmalate + NAD+ (R00994, EC 1.1.1.85). Catalysed by 3-isopropylmalate dehydrogenase: KY5_5690.

[Formaldehyde assimilation, ribulose monophosphate pathway (module M00345, partly present)]
Step 1: D-Ribulose 5-phosphate + Formaldehyde <=> D-arabino-Hex-3-ulose 6-phosphate. Reaction R05338. No gene is listed for this step.
Step 2: D-arabino-Hex-3-ulose 6-phosphate <=> D-Fructose 6-phosphate. Reaction R05339. No gene is listed for this step.
Step 3: D-Fructose 6-phosphate <=> D-Fructose 1,6-bisphosphate. ATP + D-Fructose 6-phosphate <=> ADP + D-Fructose 1,6-bisphosphate (R00756, EC 2.7.1.11). Catalysed by ATP-dependent phosphofructokinase / diphosphate-dependent phosphofructokinase: KY5_0348, KY5_2102c, KY5_5552.
Step 4: D-Fructose 1,6-bisphosphate <=> D-Glyceraldehyde 3-phosphate. D-Fructose 1,6-bisphosphate <=> Glycerone phosphate + D-Glyceraldehyde 3-phosphate (R01068, EC 4.1.2.13). Catalysed by fructose-bisphosphate aldolase, class II: KY5_0987, KY5_4254.

[Further reactions]
  L-Threonine => 2-Oxobutanoate. L-Threonine <=> 2-Oxobutanoate + Ammonia (R00996, EC 4.3.1.19). Catalysed by threonine dehydratase: KY5_5099, KY5_8125c.
  L-Methionine => S-Adenosyl-L-methionine. Orthophosphate + Diphosphate + S-Adenosyl-L-methionine <=> ATP + L-Methionine + H2O (R00177, EC 2.5.1.6). Catalysed by S-adenosylmethionine synthetase: KY5_1259c.
  L-Arginine => L-Ornithine + Urea. L-Arginine + H2O <=> L-Ornithine + Urea (R00551, EC 3.5.3.1). Catalysed by arginase: KY5_6832.
  L-Arogenate => L-Phenylalanine. L-Arogenate <=> L-Phenylalanine + H2O + CO2 (R00691, EC 4.2.1.51, 4.2.1.91). Catalysed by cyclohexadienyl dehydratase: KY5_0958c; prephenate dehydratase: KY5_3985, KY5_7484.
  O-Acetyl-L-serine + Hydrogen sulfide => L-Cysteine. O-Acetyl-L-serine + Hydrogen sulfide <=> L-Cysteine + Acetate (R00897, EC 2.5.1.47). Catalysed by cysteine synthase: KY5_0845c.
  D-Ribose 5-phosphate => 5-Phospho-alpha-D-ribose 1-diphosphate. ATP + D-Ribose 5-phosphate <=> AMP + 5-Phospho-alpha-D-ribose 1-diphosphate (R01049, EC 2.7.6.1). Catalysed by ribose-phosphate pyrophosphokinase: KY5_3325.
  L-Aspartate 4-semialdehyde => L-2,4-Diaminobutanoate. L-Glutamate + L-Aspartate 4-semialdehyde <=> 2-Oxoglutarate + L-2,4-Diaminobutanoate (R06977, EC 2.6.1.76). Catalysed by diaminobutyrate-2-oxoglutarate transaminase: KY5_1778, KY5_5926.
  3-Methyl-2-oxobutanoic acid => alpha-Isopropylmalate. alpha-Isopropylmalate + CoA <=> Acetyl-CoA + 3-Methyl-2-oxobutanoic acid + H2O (R01213, EC 2.3.3.13). Catalysed by 2-isopropylmalate synthase: KY5_2643c, KY5_5612, KY5_5702.
  alpha-Isopropylmalate => (2R,3S)-3-Isopropylmalate. (2R,3S)-3-Isopropylmalate <=> alpha-Isopropylmalate (R10170, EC 4.2.1.33). Catalysed by 3-isopropylmalate/(R)-2-methylmalate dehydratase large subunit: KY5_5730; 3-isopropylmalate/(R)-2-methylmalate dehydratase small subunit: KY5_5731.
  (2R,3S)-3-Isopropylmalate => 4-Methyl-2-oxopentanoate. (2R,3S)-3-Isopropylmalate + NAD+ <=> 4-Methyl-2-oxopentanoate + CO2 + NADH + H+ (R10052, EC 1.1.1.85). Catalysed by 3-isopropylmalate dehydrogenase: KY5_5690.
  L-Aspartate <=> Oxaloacetate. L-Aspartate + 2-Oxoglutarate <=> Oxaloacetate + L-Glutamate (R00355, EC 2.6.1.1). Catalysed by aspartate aminotransferase: KY5_4777c.
  L-Aspartate => L-Alanine. L-Aspartate <=> L-Alanine + CO2 (R00397, EC 4.1.1.12). Catalysed by aspartate 4-decarboxylase: KY5_2946.
  L-Aspartate => L-Asparagine. ATP + L-Aspartate + L-Glutamine + H2O <=> AMP + Diphosphate + L-Asparagine + L-Glutamate (R00578, EC 6.3.5.4). Catalysed by asparagine synthase (glutamine-hydrolysing): KY5_0162c, KY5_0331c, KY5_0589c, KY5_7284c.
  L-Glutamate => L-Glutamine. ATP + L-Glutamate + Ammonia <=> ADP + Orthophosphate + L-Glutamine (R00253, EC 6.3.1.2). Catalysed by glutamine synthetase: KY5_1408c, KY5_2186, KY5_2206, KY5_2234c, KY5_2596.
  L-Glutamine => L-Glutamate. 2 L-Glutamate + NADP+ <=> L-Glutamine + 2-Oxoglutarate + NADPH + H+ (R00114, EC 1.4.1.13). Catalysed by glutamate synthase (NADPH) large chain: KY5_2001c; glutamate synthase (NADPH) small chain: KY5_2000c.
  L-Threonine <=> Glycine. L-Threonine <=> Glycine + Acetaldehyde (R00751, EC 4.1.2.48). Catalysed by threonine aldolase: KY5_0903c.
  Glycine <=> L-Serine. 5,10-Methylenetetrahydrofolate + Glycine + H2O <=> Tetrahydrofolate + L-Serine (R00945, EC 2.1.2.1). Catalysed by glycine hydroxymethyltransferase: KY5_4936, KY5_5482, KY5_5623c.
  L-Serine => Pyruvate. L-Serine <=> Pyruvate + Ammonia (R00220, EC 4.3.1.17, 4.3.1.19). Catalysed by L-serine dehydratase: KY5_5622c; threonine dehydratase: KY5_5099, KY5_8125c.
  2-Oxoglutarate <=> L-Glutamate. L-Alanine + 2-Oxoglutarate <=> Pyruvate + L-Glutamate (R00258, EC 2.6.1.2). Catalysed by alanine-synthesizing transaminase: KY5_5119c, KY5_6595c, KY5_7997.
  (S)-1-Pyrroline-5-carboxylate => L-Proline. L-Proline + NAD+ <=> (S)-1-Pyrroline-5-carboxylate + NADH + H+ (R01248, EC 1.5.1.2). Catalysed by pyrroline-5-carboxylate reductase: KY5_4523, KY5_7478c.
  O-Phospho-L-serine => L-Cysteine. O-Phospho-L-serine + Hydrogen sulfide <=> L-Cysteine + Orthophosphate (R07274, EC 2.5.1.47). Catalysed by cysteine synthase: KY5_0845c.
  L-Phenylalanine => L-Tyrosine. Tetrahydrobiopterin + L-Phenylalanine + Oxygen <=> Dihydrobiopterin + L-Tyrosine + H2O (R01795, EC 1.14.16.1). Catalysed by phenylalanine-4-hydroxylase: KY5_0293.
  L-Histidinol => L-Histidine. L-Histidinol + 2 NAD+ + H2O <=> L-Histidine + 2 NADH + 2 H+ (R01158, EC 1.1.1.23). Catalysed by histidinol dehydrogenase: KY5_2032c.
  L-Leucine <=> 4-Methyl-2-oxopentanoate. L-Leucine + 2-Oxoglutarate <=> 4-Methyl-2-oxopentanoate + L-Glutamate (R01090, EC 2.6.1.42). Catalysed by branched-chain amino acid aminotransferase: KY5_0495, KY5_1331c, KY5_5691.

[Modules complete in this genome]
  Valine/isoleucine biosynthesis, pyruvate => valine / 2-oxobutanoate => isoleucine (M00019)
  Serine biosynthesis, glycerate-3P => serine (M00020)
  Tryptophan biosynthesis, chorismate => tryptophan (M00023)
  Histidine biosynthesis, PRPP => histidine (M00026)
  Ornithine biosynthesis, glutamate => ornithine (M00028)
  Ectoine biosynthesis, aspartate => ectoine (M00033)
  Cysteine biosynthesis, homocysteine + serine => cysteine (M00338)
  Citrate cycle, first carbon oxidation, oxaloacetate => 2-oxoglutarate (M00010)
  Glycolysis, core module involving three-carbon compounds (M00002)
  PRPP biosynthesis, ribose-5P => PRPP (M00005)
  Pentose phosphate pathway, non-oxidative phase, fructose-6P => ribose-5P (M00007)
  Proline biosynthesis, glutamate => proline (M00015)
  Lysine biosynthesis, succinyl-DAP pathway, aspartate => lysine (M00016)
  Threonine biosynthesis, aspartate => homoserine => threonine (M00018)
  Isoleucine biosynthesis, threonine => 2-oxobutanoate => isoleucine (M00570)
  Leucine biosynthesis, 2-oxoisovalerate => 2-oxoisocaproate (M00432)
  Arginine biosynthesis, ornithine => arginine (M00844)
